AGORA2 Anaerotruncus nov ERR2221396: Glycerophospholipid metabolism (part 1 of 2)
Organism: Anaerotruncus nov ERR2221396
148 reactions and 20 genes.

1. 14-methyl-hexa-decanoyl-ACP[acyl-carrier-protein] transferase (AIHPDCOATA), EC 2.3.1.180
   14-methyl-hexa-decanoyl-ACP + CoA ⇌ acyl carrier protein + fa12coa,Anteiso-C17:0 CoA Anteisoheptadecanoyl-CoA  (cytosol)
   Genes: ERR2221396.contigs.RAST.CDS.597

2. 2-methylbutanoyl-CoA[acyl-carrier-protein] transferase (2MBCOATA), EC 2.3.1.180
   2-methylbutanoyl-CoA(4-) + acyl carrier protein ⇌ 2-methylbutanoyl-ACP,2-methylbutyryl-ACP + CoA  (cytosol)
   Genes: ERR2221396.contigs.RAST.CDS.597

3. 12-methyl-tetra-decanoyl-ACP[acyl-carrier-protein] transferase (AIPDCOATA), EC 2.3.1.180
   12-methyl-tetra-decanoyl-ACP + CoA ⇌ acyl carrier protein + fa4coa,Anteiso-C15:0 CoA Anteisopentadecanoyl-CoA  (cytosol)
   Genes: ERR2221396.contigs.RAST.CDS.597

4. 2-methylpropionyl-CoA[acyl-carrier-protein] transferase (IBCOATA), EC 2.3.1.180
   acyl carrier protein + isobutyryl-CoA(4-) ⇌ 2-methylpropionyl-ACP,isobutyryl-ACP + CoA  (cytosol)
   Genes: ERR2221396.contigs.RAST.CDS.597

5. 14-methyl-pentadecanoyl-ACP[acyl-carrier-protein] transferase (IHDCOATA), EC 2.3.1.180
   14-methyl-pentadecanoyl-ACP + CoA ⇌ acyl carrier protein + fa6coa,Iso-C16:0 CoA Isohexadecanoyl-CoA  (cytosol)
   Genes: ERR2221396.contigs.RAST.CDS.597

6. 15-methyl-hexa-decanoyl-ACP[acyl-carrier-protein] transferase (IHPDCOATA), EC 2.3.1.180
   15-methyl-hexa-decanoyl-ACP + CoA ⇌ acyl carrier protein + fa11coa, Iso-C17:0 CoA Isoheptadecanoyl-CoA  (cytosol)
   Genes: ERR2221396.contigs.RAST.CDS.597

7. 13-methyl-tetra-decanoyl-ACP[acyl-carrier-protein] transferase (IPDCOATA), EC 2.3.1.180
   13-methyl-tetra-decanoyl-ACP + CoA ⇌ acyl carrier protein + fa3coa,Iso-C15:0 CoA Isopentadecanoyl-CoA  (cytosol)
   Genes: ERR2221396.contigs.RAST.CDS.597

8. 12-methyl-tridecanoyl-ACP[acyl-carrier-protein] transferase (ITDCOATA), EC 2.3.1.180
   12-methyl-tridecanoyl-ACP + CoA ⇌ acyl carrier protein + fa1coa,Iso-C14:0 CoA Isotetradecanoyl-CoA  (cytosol)
   Genes: ERR2221396.contigs.RAST.CDS.597

9. 3-methylbutanoyl-CoA[acyl-carrier-protein] transferase (IVCOATA), EC 2.3.1.180
   acyl carrier protein + Isovaleryl-CoA ⇌ 3-methylbutanoyl-ACP,isovaleryl-ACP + CoA  (cytosol)
   Genes: ERR2221396.contigs.RAST.CDS.597

10. hexadecanoyl-ACP[acyl-carrier-protein] transferase (PMTCOATA), EC 2.3.1.180
   CoA + Palmitoyl-ACP (n-C16:0ACP) ⇌ acyl carrier protein + Palmitoyl-CoA (n-C16:0CoA)  (cytosol)
   Genes: ERR2221396.contigs.RAST.CDS.597

11. stearyl-ACP[acyl-carrier-protein] transferase (STCOATA), EC 2.3.1.180
   CoA + Octadecanoyl-ACP (n-C18:0ACP) ⇌ acyl carrier protein + Stearoyl-CoA (n-C18:0CoA)  (cytosol)
   Genes: ERR2221396.contigs.RAST.CDS.597

12. tetradecanoyl-ACP[acyl-carrier-protein] transferase (TDCOATA), EC 2.3.1.180
   CoA + Myristoyl-ACP (n-C14:0ACP) ⇌ acyl carrier protein + Tetradecanoyl-CoA (n-C14:0CoA)  (cytosol)
   Genes: ERR2221396.contigs.RAST.CDS.597

13. myristoyl-1-acylglycerol-3-phosphate O-acyltransferase (ACOAAGPAT140), EC 2.3.1.51
   1-tetradecanoyl-sn-glycerol 3-phosphate + Tetradecanoyl-CoA (n-C14:0CoA) → CoA + 1,2-ditetradecanoyl-sn-glycerol 3-phosphate  (cytosol)
   Genes: ERR2221396.contigs.RAST.CDS.1316 or ERR2221396.contigs.RAST.CDS.1432

14. CDP-diacylglycerol synthetase (n-C14:0) (DASYN140), EC 2.7.7.41
   CTP + H+ + 1,2-ditetradecanoyl-sn-glycerol 3-phosphate → CDP-1,2-ditetradecanoylglycerol + Diphosphate  (cytosol)
   Genes: ERR2221396.contigs.RAST.CDS.2315

15. Phosphatidylglycerol synthase (n-C14:0) (PGSA140), EC 2.7.8.5
   CDP-1,2-ditetradecanoylglycerol + Glycerol 3-phosphate → CMP + H+ + Phosphatidylglycerophosphate (ditetradecanoyl, n-C14:0)  (cytosol)
   Genes: ERR2221396.contigs.RAST.CDS.1192 or ERR2221396.contigs.RAST.CDS.499

16. stearoyl-1-acylglycerol-3-phosphate O-acyltransferase (ACOAAGPAT180), EC 2.3.1.51
   1-octadecanoyl-sn-glycerol 3-phosphate + Stearoyl-CoA (n-C18:0CoA) → CoA + 1,2-dioctadecanoyl-sn-glycerol 3-phosphate  (cytosol)
   Genes: ERR2221396.contigs.RAST.CDS.1316 or ERR2221396.contigs.RAST.CDS.1432

17. CDP-diacylglycerol synthetase (n-C18:0) (DASYN180), EC 2.7.7.41
   CTP + H+ + 1,2-dioctadecanoyl-sn-glycerol 3-phosphate → CDP-1,2-dioctadecanoylglycerol + Diphosphate  (cytosol)
   Genes: ERR2221396.contigs.RAST.CDS.2315

18. Phosphatidylglycerol synthase (n-C18:0) (PGSA180), EC 2.7.8.5
   CDP-1,2-dioctadecanoylglycerol + Glycerol 3-phosphate → CMP + H+ + Phosphatidylglycerophosphate (dioctadecanoyl, n-C18:0)  (cytosol)
   Genes: ERR2221396.contigs.RAST.CDS.499 or ERR2221396.contigs.RAST.CDS.1192

19. phosphatidylglycerol phosphate phosphatase (n-C18:0) (PGPP180), EC 3.1.3.27
   H2O + Phosphatidylglycerophosphate (dioctadecanoyl, n-C18:0) → Phosphatidylglycerol (dioctadecanoyl, n-C18:0) + phosphate  (cytosol)

20. stearoyl-cardiolipin synthase (CLPNS180), EC 2.7.8.-
   2 Phosphatidylglycerol (dioctadecanoyl, n-C18:0) ⇌ cardiolipin (tetraoctadecanoyl, n-C18:0) + Glycerol  (cytosol)
   Genes: ERR2221396.contigs.RAST.CDS.1244

21. myristoyl-cardiolipin synthase (CLPNS140), EC 2.7.8.-
   2 Phosphatidylglycerol (ditetradecanoyl, n-C14:0) ⇌ cardiolipin (tetratetradecanoyl, n-C14:0) + Glycerol  (cytosol)
   Genes: ERR2221396.contigs.RAST.CDS.1244

22. palmitoyl-cardiolipin synthase (CLPNS160), EC 2.7.8.-
   2 Phosphatidylglycerol (dihexadecanoyl, n-C16:0) ⇌ cardiolipin (tetrahexadecanoyl, n-C16:0) + Glycerol  (cytosol)
   Genes: ERR2221396.contigs.RAST.CDS.1244

23. anteisopentadecanoyl-cardiolipin synthase (CLPNSAI15), EC 2.7.8.-
   2 Phosphatidylglycerol (12-methyl-tetradecanoyl, anteiso-C15) ⇌ cardiolipin (12-methyl-tetradecanoyl, anteiso-C15) + Glycerol  (cytosol)
   Genes: ERR2221396.contigs.RAST.CDS.1244

24. anteisoheptadecanoyl-cardiolipin synthase (CLPNSAI17), EC 2.7.8.-
   2 Phosphatidylglycerol (14-methyl-hexadecanoyl, anteiso-C17) ⇌ cardiolipin (14-methyl-hexadecanoyl, anteiso-C17) + Glycerol  (cytosol)
   Genes: ERR2221396.contigs.RAST.CDS.1244

25. isotetradecanoyl-cardiolipin synthase (CLPNSI14), EC 2.7.8.-
   2 Phosphatidylglycerol (12-methyltridecanoyl, iso-C14) ⇌ cardiolipin (12-methyl-tridecanoyl, iso-C14) + Glycerol  (cytosol)
   Genes: ERR2221396.contigs.RAST.CDS.1244

26. isopentadecanoyl-cardiolipin synthase (CLPNSI15), EC 2.7.8.-
   2 Phosphatidylglycerol (13-methyltetradecanoyl, iso-C15) ⇌ cardiolipin (13-methyl-tetradecanoyl, iso-C15) + Glycerol  (cytosol)
   Genes: ERR2221396.contigs.RAST.CDS.1244

27. isohexadecanoyl-cardiolipin synthase (CLPNSI16), EC 2.7.8.-
   2 Phosphatidylglycerol (14-methylpentadecanoyl, iso-C16) ⇌ cardiolipin (14-methyl-pentadecanoyl, iso-C16) + Glycerol  (cytosol)
   Genes: ERR2221396.contigs.RAST.CDS.1244

28. isoheptadecanoyl-cardiolipin synthase (CLPNSI17), EC 2.7.8.-
   2 Phosphatidylglycerol (15-methyl-hexadecanoyl, iso-C17) ⇌ cardiolipin (15-methyl-hexadecanoyl, iso-C17) + Glycerol  (cytosol)
   Genes: ERR2221396.contigs.RAST.CDS.1244

29. Glycerol dehydrogenase (GLYCDx), EC 1.1.1.6
   Glycerol + NAD+ → glycerone + H+ + NADH  (cytosol)
   Genes: ERR2221396.contigs.RAST.CDS.2112 or ERR2221396.contigs.RAST.CDS.679 or ERR2221396.contigs.RAST.CDS.422 or ERR2221396.contigs.RAST.CDS.1808

30. Glycerol Kinase (GLYK), EC 2.7.1.30
   ATP + Glycerol → ADP + Glycerol 3-phosphate + H+  (cytosol)
   Genes: ERR2221396.contigs.RAST.CDS.446 or ERR2221396.contigs.RAST.CDS.314

31. glycerol-3-phosphate acyltransferase (C12:0) (G3PAT120), EC 2.3.1.15
   Dodecanoyl-ACP (n-C12:0ACP) + Glycerol 3-phosphate → 1-acyl-sn-glycerol 3-phosphate(2-) + acyl carrier protein  (cytosol)
   Genes: ERR2221396.contigs.RAST.CDS.2222 and ERR2221396.contigs.RAST.CDS.3270

32. 1-tetradecanoyl-sn-glycerol 3-phosphate O-acyltransferase (n-C12:0) (AGPAT120), EC 2.3.1.51
   1-acyl-sn-glycerol 3-phosphate(2-) + Dodecanoyl-ACP (n-C12:0ACP) → acyl carrier protein + 1,2-didodecanoyl-sn-glycerol 3-phosphate  (cytosol)
   Genes: ERR2221396.contigs.RAST.CDS.1432 or ERR2221396.contigs.RAST.CDS.1316

33. CDP-diacylglycerol synthetase (n-C12:0) (DASYN120), EC 2.7.7.41
   CTP + H+ + 1,2-didodecanoyl-sn-glycerol 3-phosphate → CDP-1,2-didodecanoylglycerol + Diphosphate  (cytosol)
   Genes: ERR2221396.contigs.RAST.CDS.2315

34. Phosphatidylglycerol synthase (n-C12:0) (PGSA120), EC 2.7.8.5
   CDP-1,2-didodecanoylglycerol + Glycerol 3-phosphate → CMP + H+ + Phosphatidylglycerophosphate (didodecanoyl, n-C12:0)  (cytosol)
   Genes: ERR2221396.contigs.RAST.CDS.1192 or ERR2221396.contigs.RAST.CDS.499

35. Lysophospholipase L1 (2-acylglycerophosphotidate, n-C12:0) (LPLIPAL1A120), EC 3.1.1.5
   1-acyl-sn-glycerol 3-phosphate(2-) + H2O → laurate + Glycerol 3-phosphate + H+  (cytosol)
   Genes: ERR2221396.contigs.RAST.CDS.1215

36. glycerol-3-phosphate acyltransferase (C14:0) (G3PAT140), EC 2.3.1.15
   Glycerol 3-phosphate + Myristoyl-ACP (n-C14:0ACP) → 1-tetradecanoyl-sn-glycerol 3-phosphate + acyl carrier protein  (cytosol)
   Genes: ERR2221396.contigs.RAST.CDS.2222 and ERR2221396.contigs.RAST.CDS.3270

37. 1-tetradecanoyl-sn-glycerol 3-phosphate O-acyltransferase (n-C14:0) (AGPAT140), EC 2.3.1.51
   1-tetradecanoyl-sn-glycerol 3-phosphate + Myristoyl-ACP (n-C14:0ACP) → acyl carrier protein + 1,2-ditetradecanoyl-sn-glycerol 3-phosphate  (cytosol)
   Genes: ERR2221396.contigs.RAST.CDS.1432 or ERR2221396.contigs.RAST.CDS.1316

38. Lysophospholipase L1 (2-acylglycerophosphotidate, n-C14:0) (LPLIPAL1A140), EC 3.1.1.5
   1-tetradecanoyl-sn-glycerol 3-phosphate + H2O → Glycerol 3-phosphate + H+ + tetradecanoate (n-C14:0)  (cytosol)
   Genes: ERR2221396.contigs.RAST.CDS.1215

39. glycerol-3-phosphate acyltransferase (C14:1) (G3PAT141), EC 2.3.1.15
   Glycerol 3-phosphate + cis-tetradec-7-enoyl-[acyl-carrier protein] (n-C14:1) → 1-tetradec-7-enoyl-sn-glycerol 3-phosphate + acyl carrier protein  (cytosol)
   Genes: ERR2221396.contigs.RAST.CDS.3270 and ERR2221396.contigs.RAST.CDS.2222

40. 1-tetradec-7-enoyl-sn-glycerol 3-phosphate O-acyltransferase (n-C14:1) (AGPAT141), EC 2.3.1.51
   1-tetradec-7-enoyl-sn-glycerol 3-phosphate + cis-tetradec-7-enoyl-[acyl-carrier protein] (n-C14:1) → acyl carrier protein + 1,2-ditetradec-7-enoyl-sn-glycerol 3-phosphate  (cytosol)
   Genes: ERR2221396.contigs.RAST.CDS.1432 or ERR2221396.contigs.RAST.CDS.1316

41. CDP-diacylglycerol synthetase (n-C14:1) (DASYN141), EC 2.7.7.41
   CTP + H+ + 1,2-ditetradec-7-enoyl-sn-glycerol 3-phosphate → CDP-1,2-ditetradec-7-enoylglycerol + Diphosphate  (cytosol)
   Genes: ERR2221396.contigs.RAST.CDS.2315

42. Phosphatidylglycerol synthase (n-C14:1) (PGSA141), EC 2.7.8.5
   CDP-1,2-ditetradec-7-enoylglycerol + Glycerol 3-phosphate → CMP + H+ + Phosphatidylglycerophosphate (ditetradec-7-enoyl, n-C14:1)  (cytosol)
   Genes: ERR2221396.contigs.RAST.CDS.1192 or ERR2221396.contigs.RAST.CDS.499

43. Lysophospholipase L1 (2-acylglycerophosphotidate, n-C14:1) (LPLIPAL1A141), EC 3.1.1.5
   1-tetradec-7-enoyl-sn-glycerol 3-phosphate + H2O → Glycerol 3-phosphate + H+ + tetradecenoate (n-C14:1)  (cytosol)
   Genes: ERR2221396.contigs.RAST.CDS.1215

44. glycerol-3-phosphate acyltransferase (C16:0) (G3PAT160), EC 2.3.1.15
   Glycerol 3-phosphate + Palmitoyl-ACP (n-C16:0ACP) → 1-hexadecanoyl-sn-glycerol 3-phosphate + acyl carrier protein  (cytosol)
   Genes: ERR2221396.contigs.RAST.CDS.3270 and ERR2221396.contigs.RAST.CDS.2222

45. palmitoyl-1-acylglycerol-3-phosphate O-acyltransferase (ACOAAGPAT160), EC 2.3.1.51
   1-hexadecanoyl-sn-glycerol 3-phosphate + Palmitoyl-CoA (n-C16:0CoA) → CoA + 1,2-dihexadecanoyl-sn-glycerol 3-phosphate  (cytosol)
   Genes: ERR2221396.contigs.RAST.CDS.1432 or ERR2221396.contigs.RAST.CDS.1316

46. CDP-diacylglycerol synthetase (n-C16:0) (DASYN160), EC 2.7.7.41
   CTP + H+ + 1,2-dihexadecanoyl-sn-glycerol 3-phosphate → CDP-1,2-dihexadecanoylglycerol + Diphosphate  (cytosol)
   Genes: ERR2221396.contigs.RAST.CDS.2315

47. Phosphatidylglycerol synthase (n-C16:0) (PGSA160), EC 2.7.8.5
   CDP-1,2-dihexadecanoylglycerol + Glycerol 3-phosphate → CMP + H+ + Phosphatidylglycerophosphate (dihexadecanoyl, n-C16:0)  (cytosol)
   Genes: ERR2221396.contigs.RAST.CDS.1192 or ERR2221396.contigs.RAST.CDS.499

48. 1-hexadecanoyl-sn-glycerol 3-phosphate O-acyltransferase (n-C16:0) (AGPAT160), EC 2.3.1.51
   1-hexadecanoyl-sn-glycerol 3-phosphate + Palmitoyl-ACP (n-C16:0ACP) → acyl carrier protein + 1,2-dihexadecanoyl-sn-glycerol 3-phosphate  (cytosol)
   Genes: ERR2221396.contigs.RAST.CDS.1432 or ERR2221396.contigs.RAST.CDS.1316

49. Lysophospholipase L1 (2-acylglycerophosphotidate, n-C16:0) (LPLIPAL1A160), EC 3.1.1.5
   1-hexadecanoyl-sn-glycerol 3-phosphate + H2O → Glycerol 3-phosphate + H+ + Hexadecanoate (n-C16:0)  (cytosol)
   Genes: ERR2221396.contigs.RAST.CDS.1215

50. glycerol-3-phosphate acyltransferase (C16:1) (G3PAT161), EC 2.3.1.15
   Glycerol 3-phosphate + cis-hexadec-9-enoyl-[acyl-carrier protein] (n-C16:1) → 1-hexadec-9-enoyl-sn-glycerol 3-phosphate + acyl carrier protein  (cytosol)
   Genes: ERR2221396.contigs.RAST.CDS.2222 and ERR2221396.contigs.RAST.CDS.3270

51. 1-hexadec-7-enoyl-sn-glycerol 3-phosphate O-acyltransferase (n-C16:1) (AGPAT161), EC 2.3.1.51
   1-hexadec-9-enoyl-sn-glycerol 3-phosphate + cis-hexadec-9-enoyl-[acyl-carrier protein] (n-C16:1) → acyl carrier protein + 1,2-dihexadec-9-enoyl-sn-glycerol 3-phosphate  (cytosol)
   Genes: ERR2221396.contigs.RAST.CDS.1316 or ERR2221396.contigs.RAST.CDS.1432

52. CDP-diacylglycerol synthetase (n-C16:1) (DASYN161), EC 2.7.7.41
   CTP + H+ + 1,2-dihexadec-9-enoyl-sn-glycerol 3-phosphate → CDP-1,2-dihexadec-9-enoylglycerol + Diphosphate  (cytosol)
   Genes: ERR2221396.contigs.RAST.CDS.2315

53. Phosphatidylglycerol synthase (n-C16:1) (PGSA161), EC 2.7.8.5
   CDP-1,2-dihexadec-9-enoylglycerol + Glycerol 3-phosphate → CMP + H+ + Phosphatidylglycerophosphate (dihexadec-9-enoyl, n-C16:1)  (cytosol)
   Genes: ERR2221396.contigs.RAST.CDS.499 or ERR2221396.contigs.RAST.CDS.1192

54. Lysophospholipase L1 (2-acylglycerophosphotidate, n-C16:1) (LPLIPAL1A161), EC 3.1.1.5
   1-hexadec-9-enoyl-sn-glycerol 3-phosphate + H2O → Glycerol 3-phosphate + H+ + Hexadecenoate (n-C16:1)  (cytosol)
   Genes: ERR2221396.contigs.RAST.CDS.1215

55. glycerol-3-phosphate acyltransferase (C18:0) (G3PAT180), EC 2.3.1.15
   Glycerol 3-phosphate + Octadecanoyl-ACP (n-C18:0ACP) → 1-octadecanoyl-sn-glycerol 3-phosphate + acyl carrier protein  (cytosol)
   Genes: ERR2221396.contigs.RAST.CDS.3270 and ERR2221396.contigs.RAST.CDS.2222

56. 1-octadecanoyl-sn-glycerol 3-phosphate O-acyltransferase (n-C18:0) (AGPAT180), EC 2.3.1.51
   1-octadecanoyl-sn-glycerol 3-phosphate + Octadecanoyl-ACP (n-C18:0ACP) → acyl carrier protein + 1,2-dioctadecanoyl-sn-glycerol 3-phosphate  (cytosol)
   Genes: ERR2221396.contigs.RAST.CDS.1316 or ERR2221396.contigs.RAST.CDS.1432

57. Lysophospholipase L1 (2-acylglycerophosphotidate, n-C18:0) (LPLIPAL1A180), EC 3.1.1.5
   1-octadecanoyl-sn-glycerol 3-phosphate + H2O → Glycerol 3-phosphate + H+ + octadecanoate (n-C18:0)  (cytosol)
   Genes: ERR2221396.contigs.RAST.CDS.1215

58. glycerol-3-phosphate acyltransferase (C18:1) (G3PAT181), EC 2.3.1.15
   Glycerol 3-phosphate + cis-octadec-11-enoyl-[acyl-carrier protein] (n-C18:1) → 1-octadec-11-enoyl-sn-glycerol 3-phosphate + acyl carrier protein  (cytosol)
   Genes: ERR2221396.contigs.RAST.CDS.3270 and ERR2221396.contigs.RAST.CDS.2222

59. 1-octadec-7-enoyl-sn-glycerol 3-phosphate O-acyltransferase (n-C18:1) (AGPAT181), EC 2.3.1.51
   1-octadec-11-enoyl-sn-glycerol 3-phosphate + cis-octadec-11-enoyl-[acyl-carrier protein] (n-C18:1) → acyl carrier protein + 1,2-dioctadec-11-enoyl-sn-glycerol 3-phosphate  (cytosol)
   Genes: ERR2221396.contigs.RAST.CDS.1432 or ERR2221396.contigs.RAST.CDS.1316

60. CDP-diacylglycerol synthetase (n-C18:1) (DASYN181), EC 2.7.7.41
   CTP + H+ + 1,2-dioctadec-11-enoyl-sn-glycerol 3-phosphate → CDP-1,2-dioctadec-11-enoylglycerol + Diphosphate  (cytosol)
   Genes: ERR2221396.contigs.RAST.CDS.2315

61. Phosphatidylglycerol synthase (n-C18:1) (PGSA181), EC 2.7.8.5
   CDP-1,2-dioctadec-11-enoylglycerol + Glycerol 3-phosphate → CMP + H+ + Phosphatidylglycerophosphate (dioctadec-11-enoyl, n-C18:1)  (cytosol)
   Genes: ERR2221396.contigs.RAST.CDS.1192 or ERR2221396.contigs.RAST.CDS.499

62. Lysophospholipase L1 (2-acylglycerophosphotidate, n-C18:1) (LPLIPAL1A181), EC 3.1.1.5
   1-octadec-11-enoyl-sn-glycerol 3-phosphate + H2O → Glycerol 3-phosphate + H+ + octadecenoate (n-C18:1)  (cytosol)
   Genes: ERR2221396.contigs.RAST.CDS.1215

63. anteisopentadecanoyl-glycerol-3-phosphate O-acyltransferase (G3PATAI15), EC 2.3.1.15
   fa4coa,Anteiso-C15:0 CoA Anteisopentadecanoyl-CoA + Glycerol 3-phosphate + H+ → 1-anteisopentadecanoyl-sn-glycerol 3-phosphate (12-methyl-tetradecanoyl, anteiso-C15) + CoA  (cytosol)
   Genes: ERR2221396.contigs.RAST.CDS.3270 and ERR2221396.contigs.RAST.CDS.2222

64. anteisopentadecanoyl-1-acylglycerol-3-phosphate O-acyltransferase (ACOAAGPATAI15), EC 2.3.1.51
   1-anteisopentadecanoyl-sn-glycerol 3-phosphate (12-methyl-tetradecanoyl, anteiso-C15) + fa4coa,Anteiso-C15:0 CoA Anteisopentadecanoyl-CoA → CoA + H+ + 1,2-dianteisopentadecanoyl-sn-glycerol 3-phosphate (12-methyl-tetradecanoyl, anteiso-C15)  (cytosol)
   Genes: ERR2221396.contigs.RAST.CDS.1316 or ERR2221396.contigs.RAST.CDS.1432

65. anteisopentadecanoyl-phosphatidate cytidylyltransferase (DASYNAI15), EC 2.7.7.41
   CTP + H+ + 1,2-dianteisopentadecanoyl-sn-glycerol 3-phosphate (12-methyl-tetradecanoyl, anteiso-C15) → CDP-1,2-dianteisopentadecanoylglycerol (12-methyl-tetradecanoyl, anteiso-C15) + Diphosphate  (cytosol)
   Genes: ERR2221396.contigs.RAST.CDS.2315

66. anteisopentadecanoyl-CDPdiacylglycerolsn-glycerol-3-phosphate 3-phosphatidyltransferase (PGSAAI15), EC 2.7.8.5
   CDP-1,2-dianteisopentadecanoylglycerol (12-methyl-tetradecanoyl, anteiso-C15) + Glycerol 3-phosphate → CMP + H+ + Phosphatidylglycerophosphate (12-methyl-tetradecanoyl, anteiso-C15)  (cytosol)
   Genes: ERR2221396.contigs.RAST.CDS.1192 or ERR2221396.contigs.RAST.CDS.499

67. anteisoheptadecanoyl-glycerol-3-phosphate O-acyltransferase (G3PATAI17), EC 2.3.1.15
   fa12coa,Anteiso-C17:0 CoA Anteisoheptadecanoyl-CoA + Glycerol 3-phosphate → 1-anteisoheptadecanoyl-sn-glycerol 3-phosphate (14-methyl-hexadecanoyl, anteiso-C17) + CoA  (cytosol)
   Genes: ERR2221396.contigs.RAST.CDS.3270 and ERR2221396.contigs.RAST.CDS.2222

68. anteisoheptadecanoyl-1-acylglycerol-3-phosphate O-acyltransferase (ACOAAGPATAI17), EC 2.3.1.51
   1-anteisoheptadecanoyl-sn-glycerol 3-phosphate (14-methyl-hexadecanoyl, anteiso-C17) + fa12coa,Anteiso-C17:0 CoA Anteisoheptadecanoyl-CoA → CoA + 1,2-dianteisoheptadecanoyl-sn-glycerol 3-phosphate (14-methyl-hexadecanoyl, anteiso-C17)  (cytosol)
   Genes: ERR2221396.contigs.RAST.CDS.1432 or ERR2221396.contigs.RAST.CDS.1316

69. anteisoheptadecanoyl-phosphatidate cytidylyltransferase (DASYNAI17), EC 2.7.7.41
   CTP + H+ + 1,2-dianteisoheptadecanoyl-sn-glycerol 3-phosphate (14-methyl-hexadecanoyl, anteiso-C17) → CDP-1,2-dianteisoheptadecanoylglycerol (14-methyl-hexadecanoyl, anteiso-C17) + Diphosphate  (cytosol)
   Genes: ERR2221396.contigs.RAST.CDS.2315

70. anteisoheptadecanoyl-CDPdiacylglycerolsn-glycerol-3-phosphate 3-phosphatidyltransferase (PGSAAI17), EC 2.7.8.5
   CDP-1,2-dianteisoheptadecanoylglycerol (14-methyl-hexadecanoyl, anteiso-C17) + Glycerol 3-phosphate → CMP + H+ + Phosphatidylglycerophosphate (14-methyl-hexadecanoyl, anteiso-C17)  (cytosol)
   Genes: ERR2221396.contigs.RAST.CDS.1192 or ERR2221396.contigs.RAST.CDS.499

71. anteisoheptadecanoyl-Phosphatidylglycerophosphate phosphohydrolase (PGPPAI17), EC 3.1.3.27
   H2O + Phosphatidylglycerophosphate (14-methyl-hexadecanoyl, anteiso-C17) → Phosphatidylglycerol (14-methyl-hexadecanoyl, anteiso-C17) + phosphate  (cytosol)

72. anteisoheptadecanoyl-CDPdiacylglycerol-serine O-phosphatidyltransferase (PSSAAI17), EC 2.7.8.8
   CDP-1,2-dianteisoheptadecanoylglycerol (14-methyl-hexadecanoyl, anteiso-C17) + L-serine → CMP + H+ + Phosphatidylserine (14-methyl-hexadecanoyl, anteiso-C17)  (cytosol)

73. anteisoheptadecanoyl-phosphatidylserine decarboxylase (PSDAI17), EC 4.1.1.65
   H+ + Phosphatidylserine (14-methyl-hexadecanoyl, anteiso-C17) → CO2 + Phosphatidylethanolamine (14-methyl-hexadecanoyl, anteiso-C17)  (cytosol)

74. isotetradecanoyl-glycerol-3-phosphate O-acyltransferase (G3PATI14), EC 2.3.1.15
   Glycerol 3-phosphate + H+ + fa1coa,Iso-C14:0 CoA Isotetradecanoyl-CoA → 1-isotetradecanoyl-sn-glycerol 3-phosphate (12-methyl-tridecanoyl, iso-C14) + CoA  (cytosol)
   Genes: ERR2221396.contigs.RAST.CDS.3270 and ERR2221396.contigs.RAST.CDS.2222